A KEGG organism pathway
Organism: Streptococcus equi subsp. zooepidemicus MGCS10565 (Prokaryotes > Bacteria > Bacilli > Streptococcus)
Derived from the reference map by orthology, which does not show that the pathway is active here.

Genes
  atpA (Sez_0796): ATP synthase alpha chain AtpA [K02111; EC 7.1.2.2, 7.2.2.1]
  atpD (Sez_0798): ATP synthase beta chain AtpD [K02112; EC 7.1.2.2, 7.2.2.1]
  atpG (Sez_0797): ATP synthase gamma chain AtpG [K02115]
  atpH (Sez_0795): ATP synthase delta chain AtpH [K02113]
  atpC (Sez_0799): ATP synthase epsilon chain AtpC [K02114]
  atpB (Sez_0793): ATP synthase A chain AtpB [K02108]
  atpF (Sez_0794): ATP synthase B chain AtpF [K02109]
  atpE (Sez_0792): ATP synthase C chain AtpE [K02110]
  Sez_1624: probable manganese-dependent inorganic pyrophosphatase [K15986; EC 3.6.1.1]

This pathway is Oxidative phosphorylation - Streptococcus equi subsp. zooepidemicus MGCS10565.
KEGG pathway sez00190
Class: Metabolism > Energy metabolism

Modules complete in this genome
  F-type ATPase, prokaryotes and chloroplasts (M00157)
